AGORA2 Mycobacterium abscessus 47J26: Transport, extracellular
Organism: Mycobacterium abscessus 47J26
141 reactions and 90 genes.
Reactions are grouped by the subsystem they have in other AGORA2 strains.

1. 1,2 diacylglycerol transport (extracellular to cytoplasm, n-C18:0) (12DGR180ti)
   1,2-Diacyl-sn-glycerol (dioctadecanoyl, n-C18:0) [extracellular] => 1,2-Diacyl-sn-glycerol (dioctadecanoyl, n-C18:0) [cytoplasm]

2. 5-aminosalicylic acid permease (5ASAp)
   5-Aminosalicylic Acid (Mesalamine) [extracellular] <=> 5-Aminosalicylic Acid (Mesalamine) [cytoplasm]

3. Transport of 4-Aminobutyrate  via Proton Symport, Reversible (ABUTt2r)
   4-Aminobutanoate [extracellular] + H+ [extracellular] <=> 4-Aminobutanoate [cytoplasm] + H+ [cytoplasm]
   Genes: MAB47J26_RS01915
   MetaNetX MNXR94994

4. N-Acetyl-5-Aminosalicylic Acid permease (AC5ASAp)
   N-Acetyl-5-Aminosalicylic Acid [cytoplasm] <=> N-Acetyl-5-Aminosalicylic Acid [extracellular]

5. N-Acetylisoniazid permease (ACISNZDp)
   N-Acetylisoniazid [cytoplasm] <=> N-Acetylisoniazid [extracellular]

6. acetate transporter (ACtr)
   Acetate [extracellular] <=> Acetate [cytoplasm]

7. Adenosine Transport Cnt3 (ADNCNT3tc)
   Adenosine [extracellular] + H+ [extracellular] <=> Adenosine [cytoplasm] + H+ [cytoplasm]
   Genes: MAB47J26_RS04460
   MetaNetX MNXR491

8. Adenosylcobalamin transport via ABC system (ADOCBLabc)
   Adenosylcobalamin [extracellular] + ATP [cytoplasm] + H2O [cytoplasm] => Adenosylcobalamin [cytoplasm] + ADP [cytoplasm] + H+ [cytoplasm] + phosphate [cytoplasm]
   Genes: 1087483.3.4797_54.peg
   MetaNetX MNXR79875

9. L-alanyl-L-aspartate transport via ABC system (ALAASPabc)
   L-alanyl-L-aspartate [extracellular] + ATP [cytoplasm] + H2O [cytoplasm] => ADP [cytoplasm] + L-alanyl-L-aspartate [cytoplasm] + H+ [cytoplasm] + phosphate [cytoplasm]
   Genes: MAB47J26_RS02880 or MAB47J26_RS09845 or MAB47J26_RS06060 or MAB47J26_RS18395
   MetaNetX MNXR66728

10. L-alanyl-L-glutamine transport via ABC system (ALAGLNabc)
   L-alanyl-L-glutamine [extracellular] + ATP [cytoplasm] + H2O [cytoplasm] => ADP [cytoplasm] + L-alanyl-L-glutamine [cytoplasm] + H+ [cytoplasm] + phosphate [cytoplasm]
   Genes: MAB47J26_RS02880 or MAB47J26_RS18395 or MAB47J26_RS06060 or MAB47J26_RS09845
   MetaNetX MNXR66733

11. L-alanyl-L-glutamate transport via ABC system (ALAGLUabc)
   L-alanyl-L-glutamate [extracellular] + ATP [cytoplasm] + H2O [cytoplasm] => ADP [cytoplasm] + L-alanyl-L-glutamate [cytoplasm] + H+ [cytoplasm] + phosphate [cytoplasm]
   Genes: MAB47J26_RS02880 or MAB47J26_RS09845 or MAB47J26_RS06060 or MAB47J26_RS18395
   MetaNetX MNXR27782

12. L-alanylglycine transport via ABC system (ALAGLYabc)
   L-alanylglycine [extracellular] + ATP [cytoplasm] + H2O [cytoplasm] => ADP [cytoplasm] + L-alanylglycine [cytoplasm] + H+ [cytoplasm] + phosphate [cytoplasm]
   Genes: MAB47J26_RS02880 or MAB47J26_RS18395 or MAB47J26_RS09845 or MAB47J26_RS06060
   MetaNetX MNXR66734

13. L-alanyl-L-histidine transport via ABC system (ALAHISabc)
   L-alanyl-L-histidine [extracellular] + ATP [cytoplasm] + H2O [cytoplasm] => ADP [cytoplasm] + L-alanyl-L-histidine [cytoplasm] + H+ [cytoplasm] + phosphate [cytoplasm]
   Genes: MAB47J26_RS02880 or MAB47J26_RS09845 or MAB47J26_RS06060 or MAB47J26_RS18395
   MetaNetX MNXR66735

14. L-alanyl-L-leucine transport via ABC system (ALALEUabc)
   L-alanyl-L-leucine [extracellular] + ATP [cytoplasm] + H2O [cytoplasm] => ADP [cytoplasm] + L-alanyl-L-leucine [cytoplasm] + H+ [cytoplasm] + phosphate [cytoplasm]
   Genes: MAB47J26_RS02880 or MAB47J26_RS09845 or MAB47J26_RS06060 or MAB47J26_RS18395
   MetaNetX MNXR66736

15. Transport of Alanine via Pat4 (ALAPAT4te)
   L-alanine [extracellular] <=> L-alanine [cytoplasm]
   Genes: 1087483.3.26.peg

16. L-alanyl-L-threonine transport via ABC system (ALATHRabc)
   L-alanyl-L-threonine [extracellular] + ATP [cytoplasm] + H2O [cytoplasm] => ADP [cytoplasm] + L-alanyl-L-threonine [cytoplasm] + H+ [cytoplasm] + phosphate [cytoplasm]
   Genes: MAB47J26_RS02880 or MAB47J26_RS18395 or MAB47J26_RS09845 or MAB47J26_RS06060
   MetaNetX MNXR79909

17. Allatoin transport in via proton symport (ALLTNt2r)
   Allantoin [extracellular] + H+ [extracellular] <=> Allantoin [cytoplasm] + H+ [cytoplasm]
   Genes: MAB47J26_RS21340 or MAB47J26_RS18090
   MetaNetX MNXR81660

18. L-arabinose transport via ABC system (ARBabc), EC 3.6.3.17
   L-arabinose [extracellular] + ATP [cytoplasm] + H2O [cytoplasm] => ADP [cytoplasm] + L-arabinose [cytoplasm] + H+ [cytoplasm] + phosphate [cytoplasm]
   Genes: unknown genes and MAB47J26_RS11960
   MetaNetX MNXR774

19. butanesulfonate transport via ABC system (BUTSO3abc)
   ATP [cytoplasm] + butanesulfonate [extracellular] + H2O [cytoplasm] => ADP [cytoplasm] + butanesulfonate [cytoplasm] + H+ [cytoplasm] + phosphate [cytoplasm]
   Genes: MAB47J26_RS10055 and (MAB47J26_RS05855 or MAB47J26_RS10060) and MAB47J26_RS10065
   MetaNetX MNXR55116

20. Benzamide transport via proton symport (BZAMt2r)
   Benzamide [extracellular] + H+ [extracellular] <=> Benzamide [cytoplasm] + H+ [cytoplasm]

21. beta-glucuronidase reaction product export Benzoate (BZte)
   benzoate [cytoplasm] => benzoate [extracellular]

22. Calcium transport via proton antiport, irreversible (CAt4i)
   calcium(2+) [extracellular] + H+ [cytoplasm] => calcium(2+) [cytoplasm] + H+ [extracellular]
   MetaNetX MNXR1036

23. Cob(1)alamin transport via ABC system (CBL1abc), EC 3.6.3.33
   ATP [cytoplasm] + Cob(I)alamin [extracellular] + H2O [cytoplasm] => ADP [cytoplasm] + Cob(I)alamin [cytoplasm] + H+ [cytoplasm] + phosphate [cytoplasm]
   Genes: MAB47J26_RS00250 and MAB47J26_RS00255 and unknown genes
   MetaNetX MNXR81871

24. Cob(II)alamin transport via ABC system (CBL2abc)
   ATP [cytoplasm] + Cob(II)alamin [extracellular] + H2O [cytoplasm] => ADP [cytoplasm] + Cob(II)alamin [cytoplasm] + H+ [cytoplasm] + phosphate [cytoplasm]
   Genes: MAB47J26_RS00255 and MAB47J26_RS00250 and unknown gene
   MetaNetX MNXR79901

25. cadmium transport out via ABC system (CD2abc1), EC 3.6.3.3, 3.6.3.46
   ATP [cytoplasm] + Cadmium [cytoplasm] + H2O [cytoplasm] => ADP [cytoplasm] + Cadmium [extracellular] + H+ [cytoplasm] + phosphate [cytoplasm]
   Genes: MAB47J26_RS09180
   MetaNetX MNXR19981

26. cadmium transport out via antiport, reversible (CD2t6r)
   Cadmium [cytoplasm] + H+ [extracellular] + potassium [extracellular] <=> Cadmium [extracellular] + H+ [cytoplasm] + potassium [cytoplasm]
   Genes: MAB47J26_RS07090 or MAB47J26_RS17050
   MetaNetX MNXR79902

27. potassium transport via uniport reversible (facilitated diffusion) (Kt1r)
   potassium [extracellular] <=> potassium [cytoplasm]
   MetaNetX MNXR3189

28. potassium proton antiporter irreversible (Kt3)
   H+ [extracellular] + potassium [cytoplasm] => H+ [cytoplasm] + potassium [extracellular]
   Genes: MAB47J26_RS01345 or MAB47J26_RS19080 or MAB47J26_RS19085

29. H+/K+ Gastric/Non-Gastric P-ATPase And ABC ATPase (HKt), EC 3.6.3.10, 3.6.3.12
   ATP [cytoplasm] + H2O [cytoplasm] + potassium [extracellular] => ADP [cytoplasm] + H+ [extracellular] + potassium [cytoplasm] + phosphate [cytoplasm]
   Genes: MAB47J26_RS20365 or MAB47J26_RS20370 or MAB47J26_RS20360
   MetaNetX MNXR100657

30. Zinc transport out via antiport (ZN2t4)
   H+ [extracellular] + potassium [extracellular] + Zinc [cytoplasm] <=> H+ [cytoplasm] + potassium [cytoplasm] + Zinc [extracellular]
   Genes: MAB47J26_RS07090 or MAB47J26_RS17050
   MetaNetX MNXR27629

31. zinc transport via ABC system (ZNabc), EC 3.6.3.5
   ATP [cytoplasm] + H2O [cytoplasm] + Zinc [extracellular] => ADP [cytoplasm] + H+ [cytoplasm] + phosphate [cytoplasm] + Zinc [cytoplasm]
   Genes: MAB47J26_RS01200 and MAB47J26_RS01195 and MAB47J26_RS01205
   MetaNetX MNXR5385

32. L-cysteinylglycine transport via ABC system (CGLYabc)
   ATP [cytoplasm] + L-cysteinylglycine [extracellular] + H2O [cytoplasm] => ADP [cytoplasm] + L-cysteinylglycine [cytoplasm] + H+ [cytoplasm] + phosphate [cytoplasm]
   Genes: MAB47J26_RS02880 or MAB47J26_RS18395 or MAB47J26_RS06060 or MAB47J26_RS09845
   MetaNetX MNXR1130

33. CO2 Transporter via Diffusion (CO2t)
   CO2 [extracellular] <=> CO2 [cytoplasm]
   MetaNetX MNXR96810

34. cobalt transport in/out via permease (no H+) (COBALTt5)
   Co2+ [cytoplasm] <=> Co2+ [extracellular]
   Genes: MAB47J26_RS13655
   MetaNetX MNXR82021

35. cytosine transport in via proton symport (CSNt2)
   cytosine [extracellular] + H+ [extracellular] => cytosine [cytoplasm] + H+ [cytoplasm]
   Genes: MAB47J26_RS21340 or MAB47J26_RS18090

36. Cytidine Transport in via Proton Symport, Reversible (CYTDt2r)
   Cytidine [extracellular] + H+ [extracellular] <=> Cytidine [cytoplasm] + H+ [cytoplasm]
   Genes: MAB47J26_RS04460
   MetaNetX MNXR1379

37. deoxyadenosine transport in via proton symport reversible (DADNt2r)
   2-deoxyadenosine [extracellular] + H+ [extracellular] <=> 2-deoxyadenosine [cytoplasm] + H+ [cytoplasm]
   Genes: MAB47J26_RS04460 and unknown gene
   MetaNetX MNXR1406

38. D-Alanine Transport via Proton Symport (DALAt2r)
   D-alanine [extracellular] + H+ [extracellular] <=> D-alanine [cytoplasm] + H+ [cytoplasm]
   Genes: MAB47J26_RS23345 or (MAB47J26_RS23345 and unknown gene)
   MetaNetX MNXR97135

39. deoxycytidine transport in via proton symport reversible (DCYTt2r)
   Deoxycytidine [extracellular] + H+ [extracellular] <=> Deoxycytidine [cytoplasm] + H+ [cytoplasm]
   Genes: MAB47J26_RS04460
   MetaNetX MNXR1480

40. Gemcitabine (2,2-difluorodeoxycytidine) Purine nucleoside ABC transporter (DFDCYTDabc)
   ATP [cytoplasm] + Gemcitabine [extracellular] + H2O [cytoplasm] => ADP [cytoplasm] + Gemcitabine [cytoplasm] + H+ [cytoplasm] + phosphate [cytoplasm]

41. 2,2-Difluorodeoxyuridine export (DFDURIte)
   2,2-Difluorodeoxyuridine [cytoplasm] => 2,2-Difluorodeoxyuridine [extracellular]

42. deoxyguanosine transport in via proton symport (DGSNt2)
   Deoxyguanosine [extracellular] + H+ [extracellular] => Deoxyguanosine [cytoplasm] + H+ [cytoplasm]
   Genes: MAB47J26_RS04460
   MetaNetX MNXR1529

43. 2,3-dihydroxicinnamic acid transport in via proton symport reversible (DHCINNMt2r)
   2,3-dihydroxicinnamic acid [extracellular] + H+ [extracellular] <=> 2,3-dihydroxicinnamic acid [cytoplasm] + H+ [cytoplasm]

44. 3-(2,3-Dihydroxyphenyl)propanoate transport in via proton symport reversible (DHPPPNt2r)
   3-(2,3-Dihydroxyphenyl)propanoate [extracellular] + H+ [extracellular] <=> 3-(2,3-Dihydroxyphenyl)propanoate [cytoplasm] + H+ [cytoplasm]

45. deoxyinosine transport in via proton symport (DINSt2)
   Deoxyinosine [extracellular] + H+ [extracellular] => Deoxyinosine [cytoplasm] + H+ [cytoplasm]
   Genes: MAB47J26_RS04460
   MetaNetX MNXR1603

46. d_Serine transport via proton symport (DSERt2r)
   H+ [extracellular] + D-serine [extracellular] <=> H+ [cytoplasm] + D-serine [cytoplasm]
   Genes: MAB47J26_RS23345
   MetaNetX MNXR1803

47. deoxyuridine transport in via proton symport (DURIt2)
   Deoxyuridine [extracellular] + H+ [extracellular] => Deoxyuridine [cytoplasm] + H+ [cytoplasm]
   Genes: MAB47J26_RS04460
   MetaNetX MNXR1815

48. Ethanolamine transport in via proton symport (ETHAt2)
   Ethanolamine [extracellular] + H+ [extracellular] => Ethanolamine [cytoplasm] + H+ [cytoplasm]
   Genes: MAB47J26_RS17970 or MAB47J26_RS23170
   MetaNetX MNXR1925

49. ethanesulfonate transport via ABC system (ETHSO3abc)
   ATP [cytoplasm] + ethanesulfonate [extracellular] + H2O [cytoplasm] => ADP [cytoplasm] + ethanesulfonate [cytoplasm] + H+ [cytoplasm] + phosphate [cytoplasm]
   Genes: MAB47J26_RS10065 and (MAB47J26_RS10060 or MAB47J26_RS05855) and MAB47J26_RS10055
   MetaNetX MNXR68817

50. iron (II) transport via ABC system (FE2abc)
   ATP [cytoplasm] + Fe2+ [extracellular] + H2O [cytoplasm] => ADP [cytoplasm] + Fe2+ [cytoplasm] + H+ [cytoplasm] + phosphate [cytoplasm]
   MetaNetX MNXR2211

51. iron (III) transport via ABC system (FE3abc), EC 3.6.3.30
   ATP [cytoplasm] + Fe3+ [extracellular] + H2O [cytoplasm] => ADP [cytoplasm] + Fe3+ [cytoplasm] + H+ [cytoplasm] + phosphate [cytoplasm]
   MetaNetX MNXR2227

52. iron III transport (FE3t4)
   Fe3+ [extracellular] => Fe3+ [cytoplasm]
   Genes: (MAB47J26_RS15045 or MAB47J26_RS15050) and MAB47J26_RS15040
   MetaNetX MNXR2228

53. iron (III) dicitrate transport via ABC system (FEDCabc)
   ATP [cytoplasm] + 2 Citrate [extracellular] + Fe3+ [extracellular] + H2O [cytoplasm] => ADP [cytoplasm] + 2 Citrate [cytoplasm] + Fe3+ [cytoplasm] + H+ [cytoplasm] + phosphate [cytoplasm]
   Genes: MAB47J26_RS21110
   MetaNetX MNXR2236

54. Glycoaldehydye reversible transport (GCALDt)
   glycolaldehyde [extracellular] <=> glycolaldehyde [cytoplasm]
   MetaNetX MNXR2566

55. D-glucose transport via ABC system (GLCabc), EC 3.6.3.17
   ATP [cytoplasm] + D-glucose [extracellular] + H2O [cytoplasm] => ADP [cytoplasm] + D-glucose [cytoplasm] + H+ [cytoplasm] + phosphate [cytoplasm]
   Genes: MAB47J26_RS11960 and unknown genes
   MetaNetX MNXR93922

56. D-glucose transport in via proton symport (GLCt2)
   D-glucose [extracellular] + H+ [extracellular] => D-glucose [cytoplasm] + H+ [cytoplasm]
   Genes: MAB47J26_RS03015 or MAB47J26_RS17110
   MetaNetX MNXR93933

57. Glycyl-L-asparagine transport via ABC system (GLYASNabc)
   ATP [cytoplasm] + Glycyl-L-asparagine [extracellular] + H2O [cytoplasm] => ADP [cytoplasm] + Glycyl-L-asparagine [cytoplasm] + H+ [cytoplasm] + phosphate [cytoplasm]
   Genes: MAB47J26_RS02880 or MAB47J26_RS18395 or MAB47J26_RS06060 or MAB47J26_RS09845
   MetaNetX MNXR66738

58. Glycyl-L-aspartate transport via ABC system (GLYASPabc)
   ATP [cytoplasm] + Glycyl-L-aspartate [extracellular] + H2O [cytoplasm] => ADP [cytoplasm] + Glycyl-L-aspartate [cytoplasm] + H+ [cytoplasm] + phosphate [cytoplasm]
   Genes: MAB47J26_RS02880 or MAB47J26_RS09845 or MAB47J26_RS06060 or MAB47J26_RS18395
   MetaNetX MNXR66732

59. Glycine betaine transport via ABC system (GLYBabc)
   ATP [cytoplasm] + glycine betaine [extracellular] + H2O [cytoplasm] => ADP [cytoplasm] + glycine betaine [cytoplasm] + H+ [cytoplasm] + phosphate [cytoplasm]
   Genes: MAB47J26_RS14355 or MAB47J26_RS06815 or MAB47J26_RS06825 or MAB47J26_RS06820 or MAB47J26_RS06805
   MetaNetX MNXR2744

60. Gly-Cys ABC transporter (GLYCYSabc)
   ATP [cytoplasm] + Gly-Cys [extracellular] + H2O [cytoplasm] => ADP [cytoplasm] + Gly-Cys [cytoplasm] + H+ [cytoplasm] + phosphate [cytoplasm]
   Genes: MAB47J26_RS02880 or MAB47J26_RS06060 or MAB47J26_RS09845 or MAB47J26_RS18395
   MetaNetX MNXR29608

61. Glycerol Transport via Channel (GLYCt)
   Glycerol [cytoplasm] <=> Glycerol [extracellular]
   Genes: MAB47J26_RS06285
   MetaNetX MNXR100343

62. Glycyl-L-glutamine transport via ABC system (GLYGLNabc)
   ATP [cytoplasm] + Glycyl-L-glutamine [extracellular] + H2O [cytoplasm] => ADP [cytoplasm] + Glycyl-L-glutamine [cytoplasm] + H+ [cytoplasm] + phosphate [cytoplasm]
   Genes: MAB47J26_RS02880 or MAB47J26_RS06060 or MAB47J26_RS09845 or MAB47J26_RS18395
   MetaNetX MNXR66739

63. Glycyl-L-glutamate transport via ABC system (GLYGLUabc)
   ATP [cytoplasm] + Glycyl-L-glutamate [extracellular] + H2O [cytoplasm] => ADP [cytoplasm] + Glycyl-L-glutamate [cytoplasm] + H+ [cytoplasm] + phosphate [cytoplasm]
   Genes: MAB47J26_RS02880 or MAB47J26_RS06060 or MAB47J26_RS09845 or MAB47J26_RS18395
   MetaNetX MNXR66729

64. Transport of Glycylleucine by the Apical Pept1 Amino Acid Transporters (GLYLEUPEPT1tc)
   Glycylleucine [extracellular] + H+ [extracellular] => Glycylleucine [cytoplasm] + H+ [cytoplasm]
   Genes: MAB47J26_RS02880 or MAB47J26_RS18395 or MAB47J26_RS09845 or MAB47J26_RS06060
   MetaNetX MNXR100350

65. Glycyl-L-methionine transport via ABC system (GLYMETabc)
   ATP [cytoplasm] + Glycyl-L-methionine [extracellular] + H2O [cytoplasm] => ADP [cytoplasm] + Glycyl-L-methionine [cytoplasm] + H+ [cytoplasm] + phosphate [cytoplasm]
   Genes: MAB47J26_RS02880 or MAB47J26_RS06060 or MAB47J26_RS09845 or MAB47J26_RS18395
   MetaNetX MNXR66730

66. Glycyl-L-phenylalanine transport via ABC system (GLYPHEabc)
   ATP [cytoplasm] + Glycylphenylalanine [extracellular] + H2O [cytoplasm] => ADP [cytoplasm] + Glycylphenylalanine [cytoplasm] + H+ [cytoplasm] + phosphate [cytoplasm]
   Genes: MAB47J26_RS02880 or MAB47J26_RS06060 or MAB47J26_RS09845 or MAB47J26_RS18395
   MetaNetX MNXR29610

67. Glycyl-L-proline transport via ABC system (GLYPROabc)
   ATP [cytoplasm] + Glycylproline [extracellular] + H2O [cytoplasm] => ADP [cytoplasm] + Glycylproline [cytoplasm] + H+ [cytoplasm] + phosphate [cytoplasm]
   Genes: MAB47J26_RS02880 or MAB47J26_RS18395 or MAB47J26_RS06060 or MAB47J26_RS09845
   MetaNetX MNXR27780

68. Glycyl-L-tyrosine transport via ABC system (GLYTYRabc)
   ATP [cytoplasm] + Glycyl-L-tyrosine [extracellular] + H2O [cytoplasm] => ADP [cytoplasm] + Glycyl-L-tyrosine [cytoplasm] + H+ [cytoplasm] + phosphate [cytoplasm]
   Genes: MAB47J26_RS02880 or MAB47J26_RS18395 or MAB47J26_RS06060 or MAB47J26_RS09845
   MetaNetX MNXR29611

69. Glycine Reversible Transport via Proton Symport (GLYt2r)
   Glycine [extracellular] + H+ [extracellular] <=> Glycine [cytoplasm] + H+ [cytoplasm]
   Genes: 1087483.3.26_7.peg
   MetaNetX MNXR100368

70. Guanosine Transport in via Proton Symport Reversible (GSNt2r)
   Guanosine [extracellular] + H+ [extracellular] <=> Guanosine [cytoplasm] + H+ [cytoplasm]
   Genes: MAB47J26_RS04460
   MetaNetX MNXR2819

71. H2O Transport via Diffusion (H2Ot)
   H2O [extracellular] <=> H2O [cytoplasm]
   MetaNetX MNXR98641

72. Heme transport via ABC system (HEMEti), EC 3.6.3.41
   ATP [cytoplasm] + H2O [cytoplasm] + Protoheme [extracellular] => ADP [cytoplasm] + H+ [cytoplasm] + Protoheme [cytoplasm] + phosphate [cytoplasm]
   MetaNetX MNXR76153

73. hexanesulfonate transport via ABC system (HEXSabc)
   ATP [cytoplasm] + H2O [cytoplasm] + hexanesulfonate [extracellular] => ADP [cytoplasm] + H+ [cytoplasm] + hexanesulfonate [cytoplasm] + phosphate [cytoplasm]
   Genes: MAB47J26_RS10065 and (MAB47J26_RS10060 or MAB47J26_RS05855) and MAB47J26_RS10055
   MetaNetX MNXR79916

74. Mercury (Hg+2) ABC transporter (HG2abc)
   ATP [cytoplasm] + H2O [cytoplasm] + Hg2+ [cytoplasm] => ADP [cytoplasm] + H+ [cytoplasm] + Hg2+ [extracellular] + phosphate [cytoplasm]
   Genes: MAB47J26_RS09180
   MetaNetX MNXR2956

75. Transport of L-Histidine by Y+ Transporter (HISCAT1)
   L-histidine [cytoplasm] <=> L-histidine [extracellular]
   Genes: 1087483.3.1410_16.peg

76. Hypoxanthine transport irreversible (HYXNti)
   Hypoxanthine [extracellular] => Hypoxanthine [cytoplasm]
   Genes: MAB47J26_RS20935

77. L-isoleucine transport via ABC system (ILEabc)
   ATP [cytoplasm] + H2O [cytoplasm] + L-isoleucine [extracellular] => ADP [cytoplasm] + H+ [cytoplasm] + L-isoleucine [cytoplasm] + phosphate [cytoplasm]
   Genes: 1087483.3.1304_22.peg or 1087483.3.1305_23.peg or 1087483.3.1306_26.peg or 1087483.3.1307_25.peg or 1087483.3.1308_24.peg
   MetaNetX MNXR3094

78. Inosine Transport in via Proton Symport, Reversible (INSt2)
   H+ [extracellular] + Inosine [extracellular] <=> H+ [cytoplasm] + Inosine [cytoplasm]
   Genes: MAB47J26_RS04460
   MetaNetX MNXR100850

79. isethionate transport via ABC system (ISETACabc)
   ATP [cytoplasm] + H2O [cytoplasm] + Isethionic acid [extracellular] => ADP [cytoplasm] + H+ [cytoplasm] + Isethionic acid [cytoplasm] + phosphate [cytoplasm]
   Genes: MAB47J26_RS10055 and MAB47J26_RS10065 and (MAB47J26_RS10060 or MAB47J26_RS05855)
   MetaNetX MNXR3136

80. Isoniazid permease (ISNZDp)
   Isoniazid [extracellular] <=> Isoniazid [cytoplasm]

81. L-cysteate transport via ABC system (LCYSTabc)
   L-cysteate(1-) [extracellular] + ATP [cytoplasm] + H2O [cytoplasm] => L-cysteate(1-) [cytoplasm] + ADP [cytoplasm] + H+ [cytoplasm] + phosphate [cytoplasm]
   Genes: MAB47J26_RS10055 and (MAB47J26_RS10060 or MAB47J26_RS05855) and MAB47J26_RS10065
   MetaNetX MNXR27800

82. L-leucine transport via ABC system (LEUabc)
   ATP [cytoplasm] + H2O [cytoplasm] + L-leucine [extracellular] => ADP [cytoplasm] + H+ [cytoplasm] + L-leucine [cytoplasm] + phosphate [cytoplasm]
   Genes: 1087483.3.1304_22.peg or 1087483.3.1305_23.peg or 1087483.3.1306_26.peg or 1087483.3.1307_25.peg or 1087483.3.1308_24.peg
   MetaNetX MNXR3222

83. L-lysine transport out via proton antiport reversible (LYSt3r)
   H+ [extracellular] + L-lysine [cytoplasm] <=> H+ [cytoplasm] + L-lysine [extracellular]
   Genes: MAB47J26_RS03460
   MetaNetX MNXR3355

84. maltohexaose transport via ABC system (MALTHXabc)
   ATP [cytoplasm] + H2O [cytoplasm] + Maltohexaose [extracellular] => ADP [cytoplasm] + H+ [cytoplasm] + Maltohexaose [cytoplasm] + phosphate [cytoplasm]
   Genes: MAB47J26_RS13675 or MAB47J26_RS13670 or MAB47J26_RS13685
   MetaNetX MNXR55687

85. Maltotriose transport via ABC system (MALTTRabc), EC 3.6.3
   ATP [cytoplasm] + H2O [cytoplasm] + maltotriose [extracellular] => ADP [cytoplasm] + H+ [cytoplasm] + maltotriose [cytoplasm] + phosphate [cytoplasm]
   Genes: MAB47J26_RS13685 and MAB47J26_RS13670 and unknown gene and MAB47J26_RS13675
   MetaNetX MNXR55689

86. maltose transport via ABC system (MALTabc), EC 3.6.3.19
   ATP [cytoplasm] + H2O [cytoplasm] + Maltose [extracellular] => ADP [cytoplasm] + H+ [cytoplasm] + Maltose [cytoplasm] + phosphate [cytoplasm]
   Genes: MAB47J26_RS13670 or (MAB47J26_RS11960 and unknown genes and MAB47J26_RS13675 and MAB47J26_RS13685)
   MetaNetX MNXR3403

87. L-methionyl-L-alanine transport via ABC system (METALAabc)
   ATP [cytoplasm] + H2O [cytoplasm] + L-methionyl-L-alanine [extracellular] => ADP [cytoplasm] + H+ [cytoplasm] + L-methionyl-L-alanine [cytoplasm] + phosphate [cytoplasm]
   Genes: MAB47J26_RS02880 or MAB47J26_RS09845 or MAB47J26_RS06060 or MAB47J26_RS18395
   MetaNetX MNXR79907

88. D-methionine transport via ABC system (METDabc)
   ATP [cytoplasm] + H2O [cytoplasm] + D-Methionine [extracellular] => ADP [cytoplasm] + H+ [cytoplasm] + D-Methionine [cytoplasm] + phosphate [cytoplasm]
   Genes: MAB47J26_RS18025 and MAB47J26_RS18035 and unknown gene
   MetaNetX MNXR3489

89. L-methionine S-oxide transport via ABC system (METSOX1abc)
   ATP [cytoplasm] + H2O [cytoplasm] + L-Methionine Sulfoxide [extracellular] => ADP [cytoplasm] + H+ [cytoplasm] + L-Methionine Sulfoxide [cytoplasm] + phosphate [cytoplasm]
   Genes: MAB47J26_RS18035 and MAB47J26_RS18025 and unknown gene
   MetaNetX MNXR3496

90. L-methionine R-oxide transport via ABC system (METSOX2abc)
   ATP [cytoplasm] + H2O [cytoplasm] + L-methionine-R-sulfoxide [extracellular] => ADP [cytoplasm] + H+ [cytoplasm] + L-methionine-R-sulfoxide [cytoplasm] + phosphate [cytoplasm]
   Genes: MAB47J26_RS18025 and MAB47J26_RS18035 and unknown gene
   MetaNetX MNXR27805

91. L-methionine transport via ABC system (METabc)
   ATP [cytoplasm] + H2O [cytoplasm] + L-methionine [extracellular] => ADP [cytoplasm] + H+ [cytoplasm] + L-methionine [cytoplasm] + phosphate [cytoplasm]
   Genes: 1087483.3.1130_25.peg or 1087483.3.1131_23.peg or 1087483.3.1132_24.peg or 1087483.3.21_23.peg
   MetaNetX MNXR3503

92. Menaquinone Secretion/ Uptake (Menaquinone 8) (MK8t)
   Menaquinone 8 [cytoplasm] <=> Menaquinone 8 [extracellular]

93. manganese transport in via proton symport (MNt2)
   H+ [extracellular] + Mn2+ [extracellular] => H+ [cytoplasm] + Mn2+ [cytoplasm]
   Genes: MAB47J26_RS01335 or MAB47J26_RS17555 or MAB47J26_RS05705 or MAB47J26_RS16610
   MetaNetX MNXR69476

94. MOPS transport via ABC system (MOPSabc)
   ATP [cytoplasm] + H2O [cytoplasm] + 3-(n-Morpholino)Propanesulfonic Acid [extracellular] => ADP [cytoplasm] + H+ [cytoplasm] + 3-(n-Morpholino)Propanesulfonic Acid [cytoplasm] + phosphate [cytoplasm]
   Genes: (MAB47J26_RS05855 or MAB47J26_RS10060) and MAB47J26_RS10065 and MAB47J26_RS10055
   MetaNetX MNXR79918

95. methanesulfonate transport via ABC system (periplasm) (MSO3abc)
   ATP [cytoplasm] + H2O [cytoplasm] + methanesulfonate [extracellular] => ADP [cytoplasm] + H+ [cytoplasm] + methanesulfonate [cytoplasm] + phosphate [cytoplasm]
   Genes: MAB47J26_RS10055 and MAB47J26_RS10065 and (MAB47J26_RS05855 or MAB47J26_RS10060)
   MetaNetX MNXR3635

96. Uptake of Nicotinic Acid (NACUP)
   Nicotinate [extracellular] => Nicotinate [cytoplasm]
   Genes: 1087483.3.4295.peg
   MetaNetX MNXR3743

97. Sodium Proton Antiporter (H:Na Is 1:1) (NAt3_1)
   H+ [extracellular] + Sodium [cytoplasm] <=> H+ [cytoplasm] + Sodium [extracellular]
   Genes: MAB47J26_RS19065 or MAB47J26_RS07890 or (MAB47J26_RS07890 and unknown gene)
   MetaNetX MNXR101803

98. Transport of Ammonium ion (NH4tb), EC 3.2.1.18
   Ammonium [extracellular] <=> Ammonium [cytoplasm]
   MetaNetX MNXR82602

99. nickel transport via ABC system (NIabc), EC 3.6.3.24
   ATP [cytoplasm] + H2O [cytoplasm] + nickel [extracellular] => ADP [cytoplasm] + H+ [cytoplasm] + nickel [cytoplasm] + phosphate [cytoplasm]
   Genes: MAB47J26_RS11610
   MetaNetX MNXR19978

100. NMN permease (NMNP)
   NMN [extracellular] => NMN [cytoplasm]
   Genes: 1087483.3.707_8.peg
   MetaNetX MNXR3830

101. nitrate transport in via proton symport (NO3t2)
   H+ [extracellular] + Nitrate [extracellular] => H+ [cytoplasm] + Nitrate [cytoplasm]
   Genes: MAB47J26_RS21790
   MetaNetX MNXR3846

102. nitrate transport in via nitrite antiport (NO3t7)
   Nitrite [cytoplasm] + Nitrate [extracellular] => Nitrite [extracellular] + Nitrate [cytoplasm]
   Genes: 1087483.3.351_9.peg

103. O2 transport in via diffusion (O2t5i)
   O2 [extracellular] => O2 [cytoplasm]

104. Oxalate secretion by diffusion (OXAte)
   oxalate(2-) [cytoplasm] => oxalate(2-) [extracellular]

105. Lead (Pb+2) ABC transporter (PBt)
   ATP [cytoplasm] + H2O [cytoplasm] + Lead [cytoplasm] => ADP [cytoplasm] + H+ [cytoplasm] + Lead [extracellular] + phosphate [cytoplasm]
   Genes: MAB47J26_RS09180
   MetaNetX MNXR94339

106. L-phenylalanine reversible transport via proton symport (PHEt2r)
   H+ [extracellular] + L-phenylalanine [extracellular] <=> H+ [cytoplasm] + L-phenylalanine [cytoplasm]
   Genes: 1087483.3.4447_17.peg
   MetaNetX MNXR29122

107. pimelate transport via diffusion, reversible (PIMEtr)
   Pimelate [extracellular] <=> Pimelate [cytoplasm]

108. phosphate transport via ABC system (PIabc), EC 3.6.3.27
   ATP [cytoplasm] + H2O [cytoplasm] + phosphate [extracellular] => ADP [cytoplasm] + H+ [cytoplasm] + 2 phosphate [cytoplasm]
   Genes: MAB47J26_RS02760 and MAB47J26_RS02745 and MAB47J26_RS02755 and MAB47J26_RS02750
   MetaNetX MNXR4293

109. Transport of Orthophosphate (PIt6b), EC 3.2.1.18
   H+ [extracellular] + phosphate [extracellular] <=> H+ [cytoplasm] + phosphate [cytoplasm]
   Genes: MAB47J26_RS09345
   MetaNetX MNXR4295

110. Diphosphate export via proton symport (PPIt2e)
   H+ [cytoplasm] + Diphosphate [cytoplasm] => H+ [extracellular] + Diphosphate [extracellular]
   Genes: MAB47J26_RS09345
   MetaNetX MNXR29077

111. Transport of Proline via Pat4 (PROPAT4te)
   L-proline [extracellular] <=> L-proline [cytoplasm]
   Genes: MAB47J26_RS16425 or MAB47J26_RS15390
   MetaNetX MNXR4457

112. L-proline transport via ABC system (PROabc)
   ATP [cytoplasm] + H2O [cytoplasm] + L-proline [extracellular] => ADP [cytoplasm] + H+ [cytoplasm] + phosphate [cytoplasm] + L-proline [cytoplasm]
   Genes: MAB47J26_RS14355 or MAB47J26_RS06815 or MAB47J26_RS06825 or MAB47J26_RS06820
   MetaNetX MNXR4453

113. L proline transport in via proton symport (PROt2)
   H+ [extracellular] + L-proline [extracellular] => H+ [cytoplasm] + L-proline [cytoplasm]
   Genes: MAB47J26_RS16425 or MAB47J26_RS15390

114. L-serine reversible transport via proton symport (SERt2r)
   H+ [extracellular] + L-serine [extracellular] <=> H+ [cytoplasm] + L-serine [cytoplasm]
   Genes: MAB47J26_RS23345
   MetaNetX MNXR104352

115. spermidine transport via ABC system (SPMDabc), EC 3.6.3.31
   ATP [cytoplasm] + H2O [cytoplasm] + Spermidine [extracellular] => ADP [cytoplasm] + H+ [cytoplasm] + phosphate [cytoplasm] + Spermidine [cytoplasm]
   MetaNetX MNXR29075

116. succinate transport via proton symport (SUCCt2r)
   H+ [extracellular] + Succinate [extracellular] <=> H+ [cytoplasm] + Succinate [cytoplasm]
   MetaNetX MNXR4949

117. sulfoacetate transport via ABC system (SULFACabc)
   ATP [cytoplasm] + H2O [cytoplasm] + sulfoacetate [extracellular] => ADP [cytoplasm] + H+ [cytoplasm] + phosphate [cytoplasm] + sulfoacetate [cytoplasm]
   Genes: (MAB47J26_RS10060 or MAB47J26_RS05855) and MAB47J26_RS10065 and MAB47J26_RS10055
   MetaNetX MNXR4964

118. sulfate transport via ABC system (SULabc), EC 3.6.3.25
   ATP [cytoplasm] + H2O [cytoplasm] + sulfate [extracellular] => ADP [cytoplasm] + H+ [cytoplasm] + phosphate [cytoplasm] + sulfate [cytoplasm]
   Genes: (MAB47J26_RS03730 or MAB47J26_RS12295) and (MAB47J26_RS12280 or MAB47J26_RS16325) and MAB47J26_RS12290 and MAB47J26_RS12285
   MetaNetX MNXR4968

119. taurine transport via ABC system (TAURabc), EC 3.6.3.36
   ATP [cytoplasm] + H2O [cytoplasm] + Taurine [extracellular] => ADP [cytoplasm] + H+ [cytoplasm] + phosphate [cytoplasm] + Taurine [cytoplasm]
   Genes: (MAB47J26_RS10065 and (MAB47J26_RS05855 or MAB47J26_RS10060) and MAB47J26_RS10055) or MAB47J26_RS10265
   MetaNetX MNXR4988

120. Thymidine Transport in via Proton Symport Reversible (THMDt2r)
   H+ [extracellular] + Thymidine [extracellular] <=> H+ [cytoplasm] + Thymidine [cytoplasm]
   Genes: MAB47J26_RS04460
   MetaNetX MNXR5042

121. Thiamine Transport in via Proton Antiport (THMt3)
   H+ [cytoplasm] + Thiamin [extracellular] <=> H+ [extracellular] + Thiamin [cytoplasm]
   Genes: MAB47J26_RS18090 or MAB47J26_RS21340
   MetaNetX MNXR104829

122. L-tryptophan reversible transport via proton symport (TRPt2r)
   H+ [extracellular] + L-tryptophan [extracellular] <=> H+ [cytoplasm] + L-tryptophan [cytoplasm]
   Genes: 1087483.3.4447_17.peg
   MetaNetX MNXR5145

123. thiosulfate transport via ABC system (TSULabc), EC 3.6.3.25
   ATP [cytoplasm] + H2O [cytoplasm] + thiosulfate(2-) [extracellular] => ADP [cytoplasm] + H+ [cytoplasm] + phosphate [cytoplasm] + thiosulfate(2-) [cytoplasm]
   Genes: MAB47J26_RS03730 or MAB47J26_RS12295 or MAB47J26_RS12280 or MAB47J26_RS16325
   MetaNetX MNXR5156

124. L-tyrosine reversible transport via proton symport (TYRt2r)
   H+ [extracellular] + L-tyrosine [extracellular] <=> H+ [cytoplasm] + L-tyrosine [cytoplasm]
   Genes: 1087483.3.4447_17.peg
   MetaNetX MNXR5180

125. uracil transport in via proton symport (URAt2)
   H+ [extracellular] + uracil [extracellular] => H+ [cytoplasm] + uracil [cytoplasm]
   Genes: MAB47J26_RS21340 or MAB47J26_RS18090

126. Uridine Transport in via Proton Symport Reversible (URIt2r)
   H+ [extracellular] + Uridine [extracellular] <=> H+ [cytoplasm] + Uridine [cytoplasm]
   Genes: MAB47J26_RS04460
   MetaNetX MNXR5310

127. L-valine transport via ABC system (VALabc)
   ATP [cytoplasm] + H2O [cytoplasm] + L-valine [extracellular] => ADP [cytoplasm] + H+ [cytoplasm] + phosphate [cytoplasm] + L-valine [cytoplasm]
   Genes: 1087483.3.1304_22.peg or 1087483.3.1305_23.peg or 1087483.3.1306_26.peg or 1087483.3.1307_25.peg or 1087483.3.1308_24.peg
   MetaNetX MNXR5322

128. xanthine transport in via proton symport (XANt2)
   H+ [extracellular] + Xanthine [extracellular] => H+ [cytoplasm] + Xanthine [cytoplasm]
   Genes: 1087483.3.965.peg

129. Major Facilitator(MFS) TCDB:2.A.1.14.6 (r2137)
   Chloride [extracellular] <=> Chloride [cytoplasm]
   MetaNetX MNXR1218

130. 7-Aminoclonazepam transport, reversible, hypothetical reaction (t7ACZP)
   7-Aminoclonazepam [extracellular] <=> 7-Aminoclonazepam [cytoplasm]

131. 7-Amino Nitrozepam transport, reversible, hypothetical reaction (tANZP)
   7-Amino Nitrozepam [extracellular] <=> 7-Amino Nitrozepam [cytoplasm]

132. Chloramphenicol transport, reversible, hypothetical reaction (tCAP)
   Chloramphenicol [extracellular] <=> Chloramphenicol [cytoplasm]

133. Clonazepam transport, reversible, hypothetical reaction (tCZP)
   Clonazepam [extracellular] <=> Clonazepam [cytoplasm]

134. Nitrosochloramphenicol transport, reversible, hypothetical reaction (tNCAP)
   Nitrosochloramphenicol [extracellular] <=> Nitrosochloramphenicol [cytoplasm]

135. Nitrazepam transport, reversible, hypothetical reaction (tNZP)
   Nitrazepam, Benzalin, Neozepam [extracellular] <=> Nitrazepam, Benzalin, Neozepam [cytoplasm]

136. Copper transport via ABC system (Cuabc), EC 3.6.3.4
   ATP [cytoplasm] + Cu2+ [extracellular] + H2O [cytoplasm] => ADP [cytoplasm] + Cu2+ [cytoplasm] + H+ [cytoplasm] + phosphate [cytoplasm]
   Genes: MAB47J26_RS09180
   MetaNetX MNXR19990

137. Copper export via ATPase (Cut1), EC 3.6.3, 3.6.3.4
   ATP [cytoplasm] + Cu2+ [cytoplasm] + H2O [cytoplasm] => ADP [cytoplasm] + Cu2+ [extracellular] + H+ [cytoplasm] + phosphate [cytoplasm]
   Genes: MAB47J26_RS09180
   MetaNetX MNXR19990

138. glucose/mannose:H+ permease (D_GLUMANt)
   D-Glutamate [extracellular] + H+ [cytoplasm] + D-Mannose [cytoplasm] <=> D-Glutamate [cytoplasm] + H+ [extracellular] + D-Mannose [extracellular]
   Genes: MAB47J26_RS03015 or MAB47J26_RS17110

139. D-mannose transport in via proton symport reversible (MANt2r)
   H+ [extracellular] + D-Mannose [extracellular] <=> H+ [cytoplasm] + D-Mannose [cytoplasm]
   Genes: MAB47J26_RS03015 or MAB47J26_RS17110
   MetaNetX MNXR3431

140. magnesium transport via ABC system (MG2abc), EC 3.6.3.2
   ATP [cytoplasm] + H2O [cytoplasm] + magnesium [extracellular] => ADP [cytoplasm] + H+ [cytoplasm] + magnesium [cytoplasm] + phosphate [cytoplasm]
   MetaNetX MNXR3513

141. magnesium transport in/out via permease (no H+) (MGt5)
   magnesium [cytoplasm] <=> magnesium [extracellular]
   Genes: MAB47J26_RS13655
   MetaNetX MNXR3516

Genes: MAB47J26_RS01915, MAB47J26_RS04460, 1087483.3.4797_54.peg, MAB47J26_RS02880, MAB47J26_RS09845, MAB47J26_RS06060, MAB47J26_RS18395, 1087483.3.26.peg, MAB47J26_RS21340, MAB47J26_RS18090, MAB47J26_RS11960, MAB47J26_RS10055, MAB47J26_RS05855, MAB47J26_RS10060, MAB47J26_RS10065, MAB47J26_RS00250, MAB47J26_RS00255, MAB47J26_RS09180, MAB47J26_RS07090, MAB47J26_RS17050, MAB47J26_RS13655, MAB47J26_RS23345, MAB47J26_RS03015, MAB47J26_RS17110, MAB47J26_RS17970, MAB47J26_RS23170, MAB47J26_RS15045, MAB47J26_RS15050, MAB47J26_RS15040, MAB47J26_RS21110, MAB47J26_RS14355, MAB47J26_RS06815, MAB47J26_RS06825, MAB47J26_RS06820, MAB47J26_RS06805, MAB47J26_RS06285, 1087483.3.26_7.peg, 1087483.3.1410_16.peg, MAB47J26_RS20365, MAB47J26_RS20370, MAB47J26_RS20360, MAB47J26_RS20935, 1087483.3.1304_22.peg, 1087483.3.1305_23.peg, 1087483.3.1306_26.peg, 1087483.3.1307_25.peg, 1087483.3.1308_24.peg, MAB47J26_RS01345, MAB47J26_RS19080, MAB47J26_RS19085, MAB47J26_RS03460, MAB47J26_RS13675, MAB47J26_RS13670, MAB47J26_RS13685, MAB47J26_RS18025, MAB47J26_RS18035, 1087483.3.1130_25.peg, 1087483.3.1131_23.peg, 1087483.3.1132_24.peg, 1087483.3.21_23.peg, MAB47J26_RS01335, MAB47J26_RS17555, MAB47J26_RS05705, MAB47J26_RS16610, 1087483.3.4295.peg, MAB47J26_RS19065, MAB47J26_RS07890, MAB47J26_RS11610, 1087483.3.707_8.peg, MAB47J26_RS21790, 1087483.3.351_9.peg, 1087483.3.4447_17.peg, MAB47J26_RS02760, MAB47J26_RS02745, MAB47J26_RS02755, MAB47J26_RS02750, MAB47J26_RS09345, MAB47J26_RS16425, MAB47J26_RS15390, MAB47J26_RS03730, MAB47J26_RS12295, MAB47J26_RS12280, MAB47J26_RS16325, MAB47J26_RS12290, MAB47J26_RS12285, MAB47J26_RS10265, 1087483.3.965.peg, MAB47J26_RS01200, MAB47J26_RS01195, MAB47J26_RS01205